output_orthofinder_from_UTI89 (PaulineGHG/aucomana), a genome-scale metabolic model of an organism or community that the file does not name: subsystems with one or two reactions (part 4 of 6)

- guanosine + phosphate ⇌ guanine + α-D-ribose-1-phosphate in the cytosol. purine nucleoside phosphorylase, encoded by ECIAI1_4607.
- guanine + 5-phospho-α-D-ribose 1-diphosphate → GMP + diphosphate in the cytosol. xanthine-guanine phosphoribosyltransferase, encoded by (ECIAI1_0277) or (ECIAI1_0123).
Subsystem: guanine and guanosine salvage

- guanosine + H2O → D-ribofuranose + guanine in the cytosol. guanosine hydrolase, encoded by (ECIAI1_0031) or (ECIAI1_2242).
- guanine + 5-phospho-α-D-ribose 1-diphosphate → GMP + diphosphate in the cytosol. xanthine-guanine phosphoribosyltransferase, encoded by (ECIAI1_0277) or (ECIAI1_0123).
Subsystem: guanine and guanosine salvage II

- D-erythro-7,8-dihydroneopterin → 6-(hydroxymethyl)-7,8-dihydropterin + glycolaldehyde in the cytosol. dihydroneopterin aldolase, encoded by ECIAI1_3206.
- 6-[1-hydroxyethyl]-7-methyl-7,8-dihydropterin + ATP → [1-(2-amino-7-methyl-4-oxo-7,8-dihydro-3H-pteridin-6-yl)]ethyl diphosphate + AMP + H+ in the cytosol. 2-amino-4-hydroxy-6- hydroxymethyldihydropteridine pyrophosphokinase, encoded by ECIAI1_0140.
Subsystem: tetrahydromethanopterin biosynthesis

- D-erythro-7,8-dihydroneopterin → 6-(hydroxymethyl)-7,8-dihydropterin + glycolaldehyde in the cytosol. dihydroneopterin aldolase, encoded by ECIAI1_3206.
- 6-(hydroxymethyl)-7,8-dihydropterin + ATP → H+ + (7,8-dihydropterin-6-yl)methyl diphosphate + AMP in the cytosol. 2-amino-4-hydroxy-6- hydroxymethyldihydropteridine pyrophosphokinase, encoded by ECIAI1_0140.
Subsystem: 6-hydroxymethyl-dihydropterin diphosphate biosynthesis II (Methanocaldococcus)

- 6-(hydroxymethyl)-7,8-dihydropterin + ATP → H+ + (7,8-dihydropterin-6-yl)methyl diphosphate + AMP in the cytosol. 2-amino-4-hydroxy-6- hydroxymethyldihydropteridine pyrophosphokinase, encoded by ECIAI1_0140.
Subsystem: 6-hydroxymethyl-dihydropterin diphosphate biosynthesis V (Pyrococcus)

- all apo-acyl carrier proteins + CoA → adenosine 3',5'-bisphosphate + all holo-acyl carrier proteins + H+ in the cytosol. holo-[acyl-carrier protein] synthase, encoded by (ECIAI1_2674) or (ECIAI1_3622).
Subsystem: acyl carrier protein activation

- 5-methyltetrahydropteroyl tri-L-glutamate + L-homocysteine → tetrahydropteroyl tri-L-glutamate + L-methionine in the cytosol. 5-methyltetrahydropteroyltriglutamate-- homocysteine methyltransferase, encoded by ECIAI1_4024.
- ATP + H2O + L-methionine → S-adenosyl-L-methionine + phosphate + diphosphate in the cytosol. S-adenosylmethionine synthetase, encoded by ECIAI1_3075.
Subsystem: S-adenosyl-L-methionine cycle II

- 5-methyltetrahydropteroyl tri-L-glutamate + L-homocysteine → tetrahydropteroyl tri-L-glutamate + L-methionine in the cytosol. 5-methyltetrahydropteroyltriglutamate-- homocysteine methyltransferase, encoded by ECIAI1_4024.
- L-homocysteine + a 5-methyltetrahydrofolate → L-methionine + a tetrahydrofolate in the cytosol. regulator for metE and MetH, encoded by (ECIAI1_4241) or (ECIAI1_4023).
Subsystem: L-methionine biosynthesis III

- L-homocysteine + a 5-methyltetrahydrofolate → L-methionine + a tetrahydrofolate in the cytosol. regulator for metE and MetH, encoded by (ECIAI1_4241) or (ECIAI1_4023).
Subsystem: L-methionine salvage from L-homocysteine

- L-homoserine + ATP → H+ + O-phospho-L-homoserine + ADP in the cytosol. homoserine kinase, encoded by (ECIAI1_0003) or (ECIAI1_4058).
- O-phospho-L-homoserine + H2O → phosphate + L-threonine in the cytosol. threonine synthase, encoded by ECIAI1_0004.
Subsystem: L-threonine biosynthesis

- H2 + 2 an oxidized ferredoxin [iron-sulfur] cluster ⇌ 2 a reduced ferredoxin [iron-sulfur] cluster + 2 H+ in the cytosol. electron transport protein HydN, encoded by (ECIAI1_1014) or (ECIAI1_3143) or (ECIAI1_1013) or (ECIAI1_3146) or (ECIAI1_2805).
Subsystem: hydrogen production III

- H2 + 2 an oxidized ferredoxin [iron-sulfur] cluster ⇌ 2 a reduced ferredoxin [iron-sulfur] cluster + 2 H+ in the cytosol. electron transport protein HydN, encoded by (ECIAI1_1014) or (ECIAI1_3143) or (ECIAI1_1013) or (ECIAI1_3146) or (ECIAI1_2805).
- 2 an oxidized ferredoxin [iron-sulfur] cluster + pyruvate + CoA ⇌ acetyl-CoA + CO2 + 2 a reduced ferredoxin [iron-sulfur] cluster + H+ in the cytosol. putative electron transport protein YccM, encoded by ECIAI1_1034.
Subsystem: L-glutamate degradation VII (to butanoate)

- H2 + 2 an oxidized ferredoxin [iron-sulfur] cluster ⇌ 2 a reduced ferredoxin [iron-sulfur] cluster + 2 H+ in the cytosol. electron transport protein HydN, encoded by (ECIAI1_1014) or (ECIAI1_3143) or (ECIAI1_1013) or (ECIAI1_3146) or (ECIAI1_2805).
Subsystem: hydrogen production VIII

- (R)-4-hydroxymandelate → (S)-4-hydroxymandelate in the cytosol. hydroxymandelate racemase, encoded by ECIAI1_4169.
Subsystem: 4-hydroxymandelate degradation

- isopentenyl diphosphate ⇌ prenyl diphosphate in the cytosol. isopentenyl-diphosphate delta-isomerase, encoded by ECIAI1_3008.
Subsystem: mono-trans, poly-cis decaprenyl phosphate biosynthesis

- chorismate ⇌ isochorismate in the cytosol. menaquinone-specific isochorismate synthase, encoded by (ECIAI1_2343) or (ECIAI1_0577).
Subsystem: salicylate biosynthesis I

- D-arabinofuranose 5-phosphate + phosphoenolpyruvate + H2O → 3-deoxy-D-manno-octulosonate 8-phosphate + phosphate in the cytosol. 2-dehydro-3-deoxyphosphooctulonate aldolase, encoded by ECIAI1_1236.
Subsystem: CMP-8-amino-3,8-dideoxy-D-manno-octulosonate biosynthesis

- 2-dehydro-3-deoxy-D-gluconate 6-phosphate → pyruvate + D-glyceraldehyde 3-phosphate in the cytosol. 2-keto-3-deoxygluconate 6-phosphate aldolase, encoded by (ECIAI1_1923) or (ECIAI1_3871).
- an [HPr protein]-Nπ-phospho-L-histidine [cytosol] + 2-amino-2-deoxy-D-gluconate [extracellular] → 2-amino-2-deoxy-D-gluconate 6-phosphate [cytosol] + an [HPr]-L-histidine [cytosol]. of N,N'-diacetylchitobiose PTS permease (previously designated CelABC, the Cellobiose/Arbutin/Salicin PTS permease), encoded by (ECIAI1_4161) or (ECIAI1_3902) or (ECIAI1_2247) or (ECIAI1_2795) or (ECIAI1_2249) or (ECIAI1_4157) or (ECIAI1_3058) or (ECIAI1_3289) or (ECIAI1_4156) or (ECIAI1_1548) or (ECIAI1_1550) or (ECIAI1_4105) or (ECIAI1_1137) or (ECIAI1_3769) or (ECIAI1_3059) or (ECIAI1_0657) or (ECIAI1_2166) or (ECIAI1_3284) or (ECIAI1_2474) or (ECIAI1_2486) or (ECIAI1_1137) or (ECIAI1_2167) or (ECIAI1_4158) or (ECIAI1_2453) or (ECIAI1_2807) or (ECIAI1_3290) or (ECIAI1_1672) or (ECIAI1_0127) or (ECIAI1_1887) or (ECIAI1_3281) or (ECIAI1_2452) or (ECIAI1_1672) or (ECIAI1_2796) or (ECIAI1_1888) or (ECIAI1_1549) or (ECIAI1_3288) or (ECIAI1_2475) or (ECIAI1_1886) or (ECIAI1_1798) or (ECIAI1_1797) or (ECIAI1_2168) or (ECIAI1_4158) or (ECIAI1_3352) or (ECIAI1_2474) or (ECIAI1_3067) or (ECIAI1_3066) or (ECIAI1_2449) or (ECIAI1_1796) or (ECIAI1_2794).
Subsystem: D-glucosaminate degradation

- D-gluconate 6-phosphate → H2O + 2-dehydro-3-deoxy-D-gluconate 6-phosphate in the cytosol. phosphogluconate dehydratase, encoded by ECIAI1_1924.
- 2-dehydro-3-deoxy-D-gluconate 6-phosphate → pyruvate + D-glyceraldehyde 3-phosphate in the cytosol. 2-keto-3-deoxygluconate 6-phosphate aldolase, encoded by (ECIAI1_1923) or (ECIAI1_3871).
Subsystem: Entner-Doudoroff shunt

- 2-deoxy-D-gluconate + NAD+ → 3-dehydro-2-deoxy-D-gluconate + NADH + H+ in the cytosol. 2-deoxy-D-gluconate 3-dehydrogenase, encoded by ECIAI1_2952.
Subsystem: 2-deoxy-D-glucose 6-phosphate degradation

- 3'-ketolactose + H2O → 3-keto-β-D-galactose + D-glucopyranose in the cytosol. beta-galactosidase, encoded by (ECIAI1_0345) or (ECIAI1_3224) or (ECIAI1_3223).
Subsystem: lactose degradation II

- D-glucopyranose 6-phosphate ⇌ β-D-fructofuranose 6-phosphate in the cytosol. glucose-6-phosphate isomerase, encoded by ECIAI1_4250.
- β-D-fructofuranose 6-phosphate + L-glutamine ⇌ D-glucosamine 6-phosphate + L-glutamate in the cytosol. L-glutamine:D-fructose-6-phosphate aminotransferase, encoded by ECIAI1_3913.
Subsystem: UDP-N-acetyl-D-galactosamine biosynthesis III

- β-D-fructofuranose 6-phosphate + L-glutamine ⇌ D-glucosamine 6-phosphate + L-glutamate in the cytosol. L-glutamine:D-fructose-6-phosphate aminotransferase, encoded by ECIAI1_3913.
Subsystem: CMP-legionaminate biosynthesis I

- propanoyl-CoA + (R)-lactate ⇌ propanoate + (R)-lactoyl-CoA in the cytosol. putative propionate CoA-transferase, encoded by (ECIAI1_1747) or (ECIAI1_1747).
- acetyl-CoA + propanoate ⇌ acetate + propanoyl-CoA in the cytosol. putative propionate CoA-transferase, encoded by (ECIAI1_1747) or (ECIAI1_1747).
Subsystem: pyruvate fermentation to propanoate II (acrylate pathway)

- (S)-lactaldehyde + H2O + NAD+ → (S)-lactate + NADH + 2 H+ in the cytosol. aldehyde dehydrogenase A, encoded by ECIAI1_1410.
Subsystem: L-rhamnose degradation II

- (S)-lactaldehyde + H2O + NAD+ → (S)-lactate + NADH + 2 H+ in the cytosol. aldehyde dehydrogenase A, encoded by ECIAI1_1410.
Subsystem: methylglyoxal degradation V

- (S)-lactaldehyde + H2O + NAD+ → (S)-lactate + NADH + 2 H+ in the cytosol. aldehyde dehydrogenase A, encoded by ECIAI1_1410.
Subsystem: L-lactaldehyde degradation (aerobic)

- (S)-propane-1,2-diol + NAD+ ⇌ (S)-lactaldehyde + NADH + H+ in the cytosol. lactaldehyde reductase, encoded by ECIAI1_2909.
Subsystem: L-lactaldehyde degradation (anaerobic)

- a dodecanoyl-[acp] + α-Kdo-(2->4)-α-Kdo-(2->6)-lipid IVA (E. coli) → α-Kdo-(2->4)-α-Kdo-(2->6)-(lauroyl)-lipid IVA (E. coli) + a soluble [acyl-carrier protein] in the cytosol. lauroyl acyltransferase, encoded by ECIAI1_1089.
- a myristoyl-[acp] + α-Kdo-(2->4)-α-Kdo-(2->6)-(lauroyl)-lipid IVA (E. coli) → α-D-Kdo-(2→4)-α-D-Kdo-(2→6)-lipid A (E. coli) + a soluble [acyl-carrier protein] in the cytosol. myristoyl acyltransferase; (KDO)2-(lauroyl)-lipid IVA acyltransferase, encoded by ECIAI1_1942.
Subsystem: (Kdo)2-lipid A biosynthesis I

- an L-leucyl-[tRNALeu] + an N-terminal L-lysyl-[protein] → a [protein] N-terminal L-leucyl-L-lysine + H+ + a tRNALeu in the cytosol. leucyl, phenylalanyl-tRNA-protein transferase, encoded by ECIAI1_0925.
- an L-leucyl-[tRNALeu] + an N-terminal arginyl-[protein] → a [protein] N-terminal L-leucyl-L-arginine + a tRNALeu + H+ in the cytosol. leucyl, phenylalanyl-tRNA-protein transferase, encoded by ECIAI1_0925.
Subsystem: N-end rule pathway I (prokaryotic)

- L-lysine + H+ → cadaverine + CO2 in the cytosol. lysine decarboxylase, constitutive, encoded by (ECIAI1_0186) or (ECIAI1_4364).
Subsystem: desferrioxamine B biosynthesis

- L-lysine + H+ → cadaverine + CO2 in the cytosol. lysine decarboxylase, constitutive, encoded by (ECIAI1_0186) or (ECIAI1_4364).
Subsystem: lupanine biosynthesis

- L-lysine + H+ → cadaverine + CO2 in the cytosol. lysine decarboxylase, constitutive, encoded by (ECIAI1_0186) or (ECIAI1_4364).
Subsystem: aminopropylcadaverine biosynthesis

- L-lysine + H+ → cadaverine + CO2 in the cytosol. lysine decarboxylase, constitutive, encoded by (ECIAI1_0186) or (ECIAI1_4364).
Subsystem: bisucaberin biosynthesis

- L-lysine + H+ → cadaverine + CO2 in the cytosol. lysine decarboxylase, constitutive, encoded by (ECIAI1_0186) or (ECIAI1_4364).
- 5-aminopentanal + NAD+ + H2O → 5-aminopentanoate + NADH + 2 H+ in the cytosol. hypothetical protein YgaF, encoded by (ECIAI1_0309) or (ECIAI1_2756).
Subsystem: L-lysine degradation X

- L-lysine + H+ → cadaverine + CO2 in the cytosol. lysine decarboxylase, constitutive, encoded by (ECIAI1_0186) or (ECIAI1_4364).
- 5-aminopentanal + NAD+ + H2O → 5-aminopentanoate + NADH + 2 H+ in the cytosol. hypothetical protein YgaF, encoded by (ECIAI1_0309) or (ECIAI1_2756).
Subsystem: L-lysine degradation I

- L-lysine + H+ → cadaverine + CO2 in the cytosol. lysine decarboxylase, constitutive, encoded by (ECIAI1_0186) or (ECIAI1_4364).
Subsystem: desferrioxamine E biosynthesis

- L-lysine + H+ → cadaverine + CO2 in the cytosol. lysine decarboxylase, constitutive, encoded by (ECIAI1_0186) or (ECIAI1_4364).
Subsystem: PWY0-1601

- malonyl-CoA + a soluble [acyl-carrier protein] → CoA + a malonyl-[acp] in the cytosol. putative transacylase, encoded by (ECIAI1_1127) or (ECIAI1_1127).
Subsystem: fatty acid biosynthesis (plant mitochondria)

- malonyl-CoA + a soluble [acyl-carrier protein] → CoA + a malonyl-[acp] in the cytosol. putative transacylase, encoded by (ECIAI1_1127) or (ECIAI1_1127).
Subsystem: mupirocin biosynthesis

- acetyl-CoA + a [carboxyl-carrier protein dimer]-N6-carboxybiotinyl-L-lysine → malonyl-CoA + a [biotin carboxyl-carrier-protein dimer]-N6-biotinyl-L-lysine in the cytosol. acetyl-CoA carboxylase, carboxytransferase component, alpha subunit, encoded by (ECIAI1_2393) or (ECIAI1_0185).
- malonyl-CoA + a soluble [acyl-carrier protein] → CoA + a malonyl-[acp] in the cytosol. putative transacylase, encoded by (ECIAI1_1127) or (ECIAI1_1127).
Subsystem: fatty acid biosynthesis initiation I

- glyoxylate + acetyl-CoA + H2O → H+ + (S)-malate + CoA in the cytosol. malate synthase G, encoded by (ECIAI1_4234) or (ECIAI1_3117).
Subsystem: D-xylose degradation IV

- glyoxylate + acetyl-CoA + H2O → H+ + (S)-malate + CoA in the cytosol. malate synthase G, encoded by (ECIAI1_4234) or (ECIAI1_3117).
- (R)-methylmalonyl-CoA ⇌ succinyl-CoA in the cytosol. putative conserved protein, encoded by ECIAI1_3037.
Subsystem: crotonyl-CoA/ethylmalonyl-CoA/hydroxybutyryl-CoA cycle (engineered)

- glyoxylate + acetyl-CoA + H2O → H+ + (S)-malate + CoA in the cytosol. malate synthase G, encoded by (ECIAI1_4234) or (ECIAI1_3117).
Subsystem: L-arabinose degradation IV

- (R)-mandelate → (S)-mandelate in the cytosol. hypothetical protein YfaW, encoded by ECIAI1_4169.
Subsystem: mandelate degradation I

- D-mannitol 1-phosphate + NAD+ ⇌ H+ + β-D-fructofuranose 6-phosphate + NADH in the cytosol. mannitol-1-phosphate 5-dehydrogenase, encoded by ECIAI1_3770.
Subsystem: mannitol degradation I

- α-D-mannose 1-phosphate ⇌ D-mannopyranose 6-phosphate in the cytosol. phosphomannomutase, encoded by (ECIAI1_0861) or (ECIAI1_2123 and ECIAI1_2103).
- D-mannopyranose 6-phosphate ⇌ β-D-fructofuranose 6-phosphate in the cytosol. mannose-6-phosphate isomerase, encoded by ECIAI1_1664.
Subsystem: beta-(1,4)-mannan degradation

- D-mannopyranose 6-phosphate ⇌ β-D-fructofuranose 6-phosphate in the cytosol. mannose-6-phosphate isomerase, encoded by ECIAI1_1664.
Subsystem: mannitol degradation II

- α-D-mannose 1-phosphate ⇌ D-mannopyranose 6-phosphate in the cytosol. phosphomannomutase, encoded by (ECIAI1_0861) or (ECIAI1_2123 and ECIAI1_2103).
- D-mannopyranose 6-phosphate ⇌ β-D-fructofuranose 6-phosphate in the cytosol. mannose-6-phosphate isomerase, encoded by ECIAI1_1664.
Subsystem: beta-1,4-D-mannosyl-N-acetyl-D-glucosamine degradation

- D-mannopyranose 6-phosphate ⇌ β-D-fructofuranose 6-phosphate in the cytosol. mannose-6-phosphate isomerase, encoded by ECIAI1_1664.
Subsystem: PWY3O-1743

- D-mannopyranose 6-phosphate ⇌ β-D-fructofuranose 6-phosphate in the cytosol. mannose-6-phosphate isomerase, encoded by ECIAI1_1664.
Subsystem: mannitol biosynthesis

- D-mannopyranose 6-phosphate ⇌ β-D-fructofuranose 6-phosphate in the cytosol. mannose-6-phosphate isomerase, encoded by ECIAI1_1664.
- D-glucopyranose 6-phosphate ⇌ β-D-fructofuranose 6-phosphate in the cytosol. glucose-6-phosphate isomerase, encoded by ECIAI1_4250.
Subsystem: 1,5-anhydrofructose degradation

- an [HPr protein]-Nπ-phospho-L-histidine [cytosol] + D-Mannose [extracellular] → D-mannopyranose 6-phosphate [cytosol] + an [HPr]-L-histidine [cytosol]. of N,N'-diacetylchitobiose PTS permease (previously designated CelABC, the Cellobiose/Arbutin/Salicin PTS permease), encoded by (ECIAI1_4161) or (ECIAI1_3902) or (ECIAI1_2247) or (ECIAI1_2795) or (ECIAI1_2249) or (ECIAI1_4157) or (ECIAI1_3058) or (ECIAI1_3289) or (ECIAI1_4156) or (ECIAI1_1548) or (ECIAI1_1550) or (ECIAI1_4105) or (ECIAI1_1137) or (ECIAI1_3769) or (ECIAI1_3059) or (ECIAI1_0657) or (ECIAI1_2166) or (ECIAI1_3284) or (ECIAI1_2474) or (ECIAI1_2486) or (ECIAI1_1137) or (ECIAI1_2167) or (ECIAI1_4158) or (ECIAI1_2453) or (ECIAI1_2807) or (ECIAI1_3290) or (ECIAI1_1672) or (ECIAI1_0127) or (ECIAI1_1887) or (ECIAI1_3281) or (ECIAI1_2452) or (ECIAI1_2796) or (ECIAI1_1672) or (ECIAI1_1888) or (ECIAI1_1549) or (ECIAI1_3288) or (ECIAI1_2475) or (ECIAI1_1886) or (ECIAI1_1798) or (ECIAI1_1797) or (ECIAI1_2168) or (ECIAI1_4158) or (ECIAI1_3352) or (ECIAI1_2474) or (ECIAI1_3067) or (ECIAI1_3066) or (ECIAI1_2449) or (ECIAI1_1796) or (ECIAI1_2794).
- D-mannopyranose 6-phosphate ⇌ β-D-fructofuranose 6-phosphate in the cytosol. mannose-6-phosphate isomerase, encoded by ECIAI1_1664.
Subsystem: D-mannose degradation I

- 2-oxo-3-sulfanylpropanoate + a reduced thioredoxin → pyruvate + hydrogen sulfide + an oxidized thioredoxin in the cytosol. 3-mercaptopyruvate:cyanide sulfurtransferase, encoded by ECIAI1_2573.
Subsystem: L-cysteine degradation III

- a 5,10-methenyltetrahydrofolate + H2O ⇌ an N10-formyltetrahydrofolate + H+ in the cytosol. 5,10-methylene-tetrahydrofolate dehydrogenase; 5,10-methylene-tetrahydrofolate cyclohydrolase, encoded by ECIAI1_0531.
Subsystem: L-histidine degradation III

- 2-methylacetoacetyl-CoA + CoA ⇌ propanoyl-CoA + acetyl-CoA in the cytosol. acetyl-CoA acetyltransferase, encoded by (ECIAI1_4038) or (ECIAI1_2419).
- acetyl-CoA + propanoate ⇌ acetate + propanoyl-CoA in the cytosol. putative propionate CoA-transferase, encoded by (ECIAI1_1747) or (ECIAI1_1747).
Subsystem: propanoate fermentation to 2-methylbutanoate

- (R)-methylmalonyl-CoA ⇌ succinyl-CoA in the cytosol. putative conserved protein, encoded by ECIAI1_3037.
Subsystem: propanoyl CoA degradation I

- (R)-methylmalonyl-CoA ⇌ succinyl-CoA in the cytosol. putative conserved protein, encoded by ECIAI1_3037.
Subsystem: conversion of succinate to propanoate

- S-methyl-5'-thioadenosine + H2O → 5-(methylsulfanyl)-D-ribose + adenine in the cytosol. methylthioadenosine nucleosidase, encoded by ECIAI1_0158.
Subsystem: S-methyl-5'-thioadenosine degradation IV

- S-methyl-5'-thioadenosine + H2O → 5-(methylsulfanyl)-D-ribose + adenine in the cytosol. methylthioadenosine nucleosidase, encoded by ECIAI1_0158.
Subsystem: S-methyl-5'-thioadenosine degradation I

- cis,cis-muconate + H+ → (+)-muconolactone in the cytosol. starvation sensing protein RspA, encoded by ECIAI1_1631.
Subsystem: catechol degradation to beta-ketoadipate

- H2O + 1D-myo-inositol 3-monophosphate → myo-inositol + phosphate in the cytosol. inositol monophosphatase, encoded by ECIAI1_2585.
Subsystem: myo-inositol biosynthesis

- UDP-N-acetyl-α-D-muramoyl-L-alanyl-γ-D-glutamyl-meso-2,6-diaminopimeloyl-D-alanyl-D-alanine + di-trans,octa-cis-undecaprenyl phosphate → undecaprenyldiphospho-N-acetylmuramoyl-L-alanyl-γ-D-glutamyl-meso-2,6-diaminopimeloyl-D-alanyl-D-alanine + UMP in the cytosol. UDP-N-acetylmuramoyl-L-alanyl-D-glutamyl-meso-2,6-diaminopimelyl-D-alanyl-D-alanine:undecaprenyl-phosphate transferase, encoded by ECIAI1_0086.
- undecaprenyldiphospho-N-acetylmuramoyl-L-alanyl-γ-D-glutamyl-meso-2,6-diaminopimeloyl-D-alanyl-D-alanine + UDP-N-acetyl-α-D-glucosamine ⇌ H+ + ditrans,octacis-undecaprenyldiphospho-[(N-acetyl-β-D-glucosaminyl)-(1,4)-]-N-acetyl-α-D-muramoyl-L-alanyl-γ-D-glutamyl-meso-2,6-diaminopimeloyl-D-alanyl-D-alanine + UDP in the cytosol. UDP-N-acetyl-D-glucosamine:N-acetylmuramoyl-L-alanyl-D-glutamyl-meso-2,6-diaminopimelyl-D-alanyl-D-alanine-diphosphoundecaprenol 4-β-N-acetylglucosaminlytransferase, encoded by ECIAI1_0089.
Subsystem: peptidoglycan biosynthesis I (meso-diaminopimelate containing)

- NAD+ + ATP → H+ + NADP+ + ADP in the cytosol. probable inorganic polyphosphate/ATP-NAD kinase, encoded by ECIAI1_2736.
- NADPH [cytosol] + NAD+ [cytosol] + H+ [cytosol] ⇌ NADP+ [cytosol] + NADH [cytosol] + H+ [extracellular]. pyridine nucleotide transhydrogenase, encoded by (ECIAI1_1653) or (ECIAI1_1652).
Subsystem: NAD phosphorylation and dephosphorylation

- NAD+ + ATP → H+ + NADP+ + ADP in the cytosol. probable inorganic polyphosphate/ATP-NAD kinase, encoded by ECIAI1_2736.
Subsystem: PWY-8148

- NAD+ + ATP → H+ + NADP+ + ADP in the cytosol. probable inorganic polyphosphate/ATP-NAD kinase, encoded by ECIAI1_2736.
Subsystem: mitochondrial NADPH production (yeast)

- NAD+ + ATP → H+ + NADP+ + ADP in the cytosol. probable inorganic polyphosphate/ATP-NAD kinase, encoded by ECIAI1_2736.
- NADPH [cytosol] + NAD+ [cytosol] + H+ [cytosol] ⇌ NADP+ [cytosol] + NADH [cytosol] + H+ [extracellular]. pyridine nucleotide transhydrogenase, encoded by (ECIAI1_1653) or (ECIAI1_1652).
Subsystem: NAD phosphorylation and transhydrogenation

- 5 H+ [cytosol] + a ubiquinone [cytosol] + NADH [cytosol] ⇌ 4 H+ [extracellular] + NAD+ [cytosol] + an ubiquinol [cytosol]. NADH dehydrogenase I, encoded by (ECIAI1_1129) or (ECIAI1_2356) or (ECIAI1_2355) or (ECIAI1_2350) or (ECIAI1_2358) or (ECIAI1_2352) or (ECIAI1_3125) or (ECIAI1_2357) or (ECIAI1_2353) or (ECIAI1_2351) or (ECIAI1_2362) or (ECIAI1_2354) or (ECIAI1_2360) or (ECIAI1_2361) or (ECIAI1_2359) or (ECIAI1_1146) or (ECIAI1_0909).
- dioxygen [cytosol] + 5 H+ [cytosol] + 2 an ubiquinol [cytosol] → 2 H2O [cytosol] + 2 a ubiquinone [cytosol] + 5 H+ [extracellular]. cytochrome o ubiquinol oxidase C subunit, encoded by (ECIAI1_0432) or (ECIAI1_0431).
Subsystem: NADH to cytochrome bo oxidase electron transfer I

- 5 H+ [cytosol] + a ubiquinone [cytosol] + NADH [cytosol] ⇌ 4 H+ [extracellular] + NAD+ [cytosol] + an ubiquinol [cytosol]. NADH dehydrogenase I, encoded by (ECIAI1_1129) or (ECIAI1_2356) or (ECIAI1_2355) or (ECIAI1_2350) or (ECIAI1_2358) or (ECIAI1_2352) or (ECIAI1_3125) or (ECIAI1_2357) or (ECIAI1_2353) or (ECIAI1_2351) or (ECIAI1_2362) or (ECIAI1_2354) or (ECIAI1_2360) or (ECIAI1_2361) or (ECIAI1_2359) or (ECIAI1_1146) or (ECIAI1_0909).
- 2 an ubiquinol [cytosol] + dioxygen [cytosol] + 4 H+ [cytosol] → 2 a ubiquinone [cytosol] + 4 H+ [extracellular] + 2 H2O [cytosol]. cytochrome d terminal oxidase, encoded by (ECIAI1_0708) or (ECIAI1_1020) or (ECIAI1_1019) or (ECIAI1_0709).
Subsystem: NADH to cytochrome bd oxidase electron transfer I

- NAD+ + H2O → AMP + β-nicotinamide D-ribonucleotide + 2 H+ in the cytosol. NADH pyrophosphatase, encoded by ECIAI1_4211.
- β-nicotinamide D-ribonucleotide + H2O → 1-(β-D ribofuranosyl)nicotinamide + phosphate in the cytosol. UDP-sugar hydrolase (5'-nucleotidase), encoded by ECIAI1_0483.
Subsystem: NAD salvage pathway III (to nicotinamide riboside)

- nicotinamide + H2O → ammonium + nicotinate in the cytosol. pyrazinamidase/nicotinamidase, encoded by (ECIAI1_1831) or (ECIAI1_1056).
Subsystem: aldoxime degradation

- H+ + nitrate + NADPH → nitrite + NADP+ + H2O in the cytosol. cytochrome c protein, subunit of nitrate reductase, periplasmic, encoded by (ECIAI1_2284) or (ECIAI1_2289) or (ECIAI1_2286) or (ECIAI1_2285) or (ECIAI1_2288) or (ECIAI1_2290) or (ECIAI1_1247) or (ECIAI1_1250) or (ECIAI1_1249) or (ECIAI1_1469) or (ECIAI1_1248) or (ECIAI1_1468) or (ECIAI1_1471) or (ECIAI1_1470).
- nitrite + 3 NAD(P)H + 5 H+ → ammonium + 3 NAD(P)+ + 2 H2O in the cytosol. nitrite reductase [NAD(P)H], encoded by (ECIAI1_3505) or (ECIAI1_3504).
Subsystem: nitrate reduction V (assimilatory)

- nitrite + a reduced c-type cytochrome + 2 H+ → nitric oxide + H2O + an oxidized c-type cytochrome in the cytosol. FtsI suppressor, encoded by ECIAI1_3165.
Subsystem: nitrifier denitrification

- nitrite + a reduced c-type cytochrome + 2 H+ → nitric oxide + H2O + an oxidized c-type cytochrome in the cytosol. FtsI suppressor, encoded by ECIAI1_3165.
Subsystem: ammonia oxidation II (anaerobic)

- nitrite + a reduced c-type cytochrome + 2 H+ → nitric oxide + H2O + an oxidized c-type cytochrome in the cytosol. FtsI suppressor, encoded by ECIAI1_3165.
Subsystem: nitrate reduction VII (denitrification)

- nitrite + a reduced c-type cytochrome + 2 H+ → nitric oxide + H2O + an oxidized c-type cytochrome in the cytosol. FtsI suppressor, encoded by ECIAI1_3165.
Subsystem: nitrite-dependent anaerobic methane oxidation

- 8 a reduced ferredoxin [iron-sulfur] cluster + N2 + 16 ATP + 16 H2O → 2 ammonium + 16 ADP + 16 phosphate + 6 H+ + 8 an oxidized ferredoxin [iron-sulfur] cluster + H2 in the cytosol. putative ATPase, encoded by ECIAI1_2188.
Subsystem: nitrogen fixation I (ferredoxin)

- O-succinyl-L-homoserine + L-cysteine ⇌ L-cystathionine + H+ + succinate in the cytosol. cystathionine gamma-synthase, encoded by ECIAI1_4148.
- S-ribosyl-L-homocysteine → L-homocysteine + autoinducer 2 in the cytosol. S-ribosylhomocysteinase, encoded by ECIAI1_2782.
Subsystem: L-cysteine biosynthesis VI (reverse transsulfuration)

- carbamate + ATP ⇌ carbamoyl phosphate + ADP in the cytosol. carbamate kinase, encoded by (ECIAI1_0320) or (ECIAI1_0034) or (ECIAI1_0320) or (ECIAI1_0523) or (ECIAI1_0523) or (ECIAI1_0033) or (ECIAI1_2994).
- L-ornithine + carbamoyl phosphate ⇌ H+ + L-citrulline + phosphate in the cytosol. ornithine carbamoyltransferase, encoded by (ECIAI1_4485) or (ECIAI1_4485).
Subsystem: L-citrulline degradation

- L-ornithine + carbamoyl phosphate ⇌ H+ + L-citrulline + phosphate in the cytosol. ornithine carbamoyltransferase, encoded by (ECIAI1_4485) or (ECIAI1_4485).
Subsystem: L-ornithine degradation II (Stickland reaction)

- H+ + L-ornithine → CO2 + putrescine in the cytosol. lysine decarboxylase, constitutive, encoded by (ECIAI1_0186) or (ECIAI1_3098) or (ECIAI1_0669).
Subsystem: superpathway of ornithine degradation

- H+ + L-ornithine → CO2 + putrescine in the cytosol. lysine decarboxylase, constitutive, encoded by (ECIAI1_0186) or (ECIAI1_3098) or (ECIAI1_0669).
Subsystem: putrescine biosynthesis III

- L-ornithine + 2-oxoglutarate ⇌ L-glutamate + L-glutamate-5-semialdehyde in the cytosol. Ornithine--oxo-glutarate aminotransferase, encoded by ECIAI1_3220.
- (S)-1-pyrroline-5-carboxylate + NAD(P)H + 2 H+ → L-proline + NAD(P)+ in the cytosol. pyrroline-5-carboxylate reductase, encoded by ECIAI1_0386.
Subsystem: L-proline biosynthesis III

- L-ornithine + 2-oxoglutarate ⇌ L-glutamate + L-glutamate-5-semialdehyde in the cytosol. Ornithine--oxo-glutarate aminotransferase, encoded by ECIAI1_3220.
- L-glutamate-5-semialdehyde + H2O + NAD+ → L-glutamate + NADH + 2 H+ in the cytosol. delta-1-pyrroline-5-carboxylate dehydrogenase, encoded by ECIAI1_1059.
Subsystem: L-arginine degradation I (arginase pathway)

- L-ornithine + 2-oxoglutarate ⇌ L-glutamate + L-glutamate-5-semialdehyde in the cytosol. Ornithine--oxo-glutarate aminotransferase, encoded by ECIAI1_3220.
- (S)-1-pyrroline-5-carboxylate + NAD(P)H + 2 H+ → L-proline + NAD(P)+ in the cytosol. pyrroline-5-carboxylate reductase, encoded by ECIAI1_0386.
Subsystem: L-arginine degradation VI (arginase 2 pathway)

- oxaloacetate + H+ → pyruvate + CO2 in the cytosol. NADP-dependent malate dehydrogenase, encoded by (ECIAI1_2511) or (ECIAI1_1483).
Subsystem: syringate degradation

- oxaloacetate + H+ → pyruvate + CO2 in the cytosol. NADP-dependent malate dehydrogenase, encoded by (ECIAI1_2511) or (ECIAI1_1483).
Subsystem: protocatechuate degradation I (meta-cleavage pathway)

- oxaloacetate + H+ → pyruvate + CO2 in the cytosol. NADP-dependent malate dehydrogenase, encoded by (ECIAI1_2511) or (ECIAI1_1483).
Subsystem: methylgallate degradation

- chorismate + L-glutamine ⇌ 4-amino-4-deoxychorismate + L-glutamate in the cytosol. para-aminobenzoate synthase component I, encoded by (ECIAI1_1881) or (ECIAI1_3499).
Subsystem: chloramphenicol biosynthesis

- (R)-pantothenate + ATP → H+ + (R)-4'-phosphopantothenate + ADP in the cytosol. hypothetical protein YggC, encoded by (ECIAI1_3053) or (ECIAI1_4191).
Subsystem: superpathway of coenzyme A biosynthesis III (mammals)

- (R)-pantothenate + ATP → H+ + (R)-4'-phosphopantothenate + ADP in the cytosol. hypothetical protein YggC, encoded by (ECIAI1_3053) or (ECIAI1_4191).
Subsystem: phosphopantothenate biosynthesis II

- phosphoenolpyruvate + hydrogencarbonate → phosphate + oxaloacetate in the cytosol. phosphoenolpyruvate carboxylase subunit, encoded by ECIAI1_4164.
- hydrogencarbonate + H+ ⇌ CO2 + H2O in the cytosol. carnitine operon protein CaiE, encoded by (ECIAI1_0124) or (ECIAI1_0037) or (ECIAI1_1227).
Subsystem: CO2 fixation into oxaloacetate (anaplerotic)

- phosphoenolpyruvate + hydrogencarbonate → phosphate + oxaloacetate in the cytosol. phosphoenolpyruvate carboxylase subunit, encoded by ECIAI1_4164.
Subsystem: Methanobacterium thermoautotrophicum biosynthetic metabolism

- D-glucopyranose 6-phosphate ⇌ β-D-fructofuranose 6-phosphate in the cytosol. glucose-6-phosphate isomerase, encoded by ECIAI1_4250.
Subsystem: sucrose biosynthesis III

- D-glucopyranose 6-phosphate ⇌ β-D-fructofuranose 6-phosphate in the cytosol. glucose-6-phosphate isomerase, encoded by ECIAI1_4250.
Subsystem: D-sorbitol biosynthesis I

- α-D-glucopyranose 1-phosphate ⇌ D-glucopyranose 6-phosphate in the cytosol. phosphoglucomutase, encoded by ECIAI1_0667.
- D-glucopyranose 6-phosphate ⇌ β-D-fructofuranose 6-phosphate in the cytosol. glucose-6-phosphate isomerase, encoded by ECIAI1_4250.
Subsystem: chitin biosynthesis

- 3-phospho-D-glycerate + NAD+ ⇌ H+ + 3-phosphooxypyruvate + NADH in the cytosol. 2-hydroxyacid dehydrogenase, encoded by (ECIAI1_3718) or (ECIAI1_1067) or (ECIAI1_3032) or (ECIAI1_3718).
- O-phospho-L-serine + 2-oxoglutarate ⇌ L-glutamate + 3-phosphooxypyruvate in the cytosol. phosphoserine aminotransferase, encoded by ECIAI1_0947.
Subsystem: L-cysteine biosynthesis IX (Trichomonas vaginalis)

- a CDP-diacylglycerol + sn-glycerol 3-phosphate → CMP + 1-(3-sn-phosphatidyl)-sn-glycerol 3-phosphate + H+ in the cytosol. hypothetical protein YnjF, encoded by (ECIAI1_1403) or (ECIAI1_1819) or (ECIAI1_1996).
- 1-(3-sn-phosphatidyl)-sn-glycerol 3-phosphate + H2O → an L-1-phosphatidyl-sn-glycerol + phosphate in the cytosol. hypothetical protein, encoded by (ECIAI1_1301) or (ECIAI1_0418) or (ECIAI1_2256).
Subsystem: phosphatidylglycerol biosynthesis II (non-plastidic)

- a CDP-diacylglycerol + sn-glycerol 3-phosphate → CMP + 1-(3-sn-phosphatidyl)-sn-glycerol 3-phosphate + H+ in the cytosol. hypothetical protein YnjF, encoded by (ECIAI1_1403) or (ECIAI1_1819) or (ECIAI1_1996).
- 1-(3-sn-phosphatidyl)-sn-glycerol 3-phosphate + H2O → an L-1-phosphatidyl-sn-glycerol + phosphate in the cytosol. hypothetical protein, encoded by (ECIAI1_1301) or (ECIAI1_0418) or (ECIAI1_2256).
Subsystem: cardiolipin biosynthesis I

- a CDP-diacylglycerol + sn-glycerol 3-phosphate → CMP + 1-(3-sn-phosphatidyl)-sn-glycerol 3-phosphate + H+ in the cytosol. hypothetical protein YnjF, encoded by (ECIAI1_1403) or (ECIAI1_1819) or (ECIAI1_1996).
- 1-(3-sn-phosphatidyl)-sn-glycerol 3-phosphate + H2O → an L-1-phosphatidyl-sn-glycerol + phosphate in the cytosol. hypothetical protein, encoded by (ECIAI1_1301) or (ECIAI1_0418) or (ECIAI1_2256).
Subsystem: phosphatidylglycerol biosynthesis I (plastidic)

- a CDP-diacylglycerol + sn-glycerol 3-phosphate → CMP + 1-(3-sn-phosphatidyl)-sn-glycerol 3-phosphate + H+ in the cytosol. hypothetical protein YnjF, encoded by (ECIAI1_1403) or (ECIAI1_1819) or (ECIAI1_1996).
- 1-(3-sn-phosphatidyl)-sn-glycerol 3-phosphate + H2O → an L-1-phosphatidyl-sn-glycerol + phosphate in the cytosol. hypothetical protein, encoded by (ECIAI1_1301) or (ECIAI1_0418) or (ECIAI1_2256).
Subsystem: cardiolipin biosynthesis II

- a CDP-diacylglycerol + sn-glycerol 3-phosphate → CMP + 1-(3-sn-phosphatidyl)-sn-glycerol 3-phosphate + H+ in the cytosol. hypothetical protein YnjF, encoded by (ECIAI1_1403) or (ECIAI1_1819) or (ECIAI1_1996).
- 1-(3-sn-phosphatidyl)-sn-glycerol 3-phosphate + H2O → an L-1-phosphatidyl-sn-glycerol + phosphate in the cytosol. hypothetical protein, encoded by (ECIAI1_1301) or (ECIAI1_0418) or (ECIAI1_2256).
Subsystem: cardiolipin biosynthesis III

- phosphate + acetyl-CoA ⇌ acetyl phosphate + CoA in the cytosol. phosphate acetyltransferase, encoded by (ECIAI1_2506) or (ECIAI1_2372).
Subsystem: sulfoacetaldehyde degradation I

- phosphate + acetyl-CoA ⇌ acetyl phosphate + CoA in the cytosol. phosphate acetyltransferase, encoded by (ECIAI1_2506) or (ECIAI1_2372).
Subsystem: sulfolactate degradation II

- a CDP-diacylglycerol + L-serine → CMP + a 3-sn-phosphatidyl-L-serine + H+ in the cytosol. CDP-diacylglycerol--serine O-phosphatidyltransferase (phophatidylserine synthase), encoded by ECIAI1_2703.
- a 3-sn-phosphatidyl-L-serine + H+ → an L-1-phosphatidylethanolamine + CO2 in the cytosol. phosphatidylserine decarboxylase; phospholipid synthesis, encoded by ECIAI1_4395.
Subsystem: phosphatidylethanolamine biosynthesis I

- a CDP-diacylglycerol + L-serine → CMP + a 3-sn-phosphatidyl-L-serine + H+ in the cytosol. CDP-diacylglycerol--serine O-phosphatidyltransferase (phophatidylserine synthase), encoded by ECIAI1_2703.
Subsystem: superpathway of phospholipid biosynthesis II (plants)

- a 1-phosphatidyl-1D-myo-inositol 4,5-bisphosphate + H2O → a 1-phosphatidyl-1D-myo-inositol 4-phosphate + phosphate in the cytosol. cell division protein ZipA, encoded by ECIAI1_2470.
Subsystem: 3-phosphoinositide degradation

- α-D-glucopyranose 1-phosphate ⇌ D-glucopyranose 6-phosphate in the cytosol. phosphoglucomutase, encoded by ECIAI1_0667.
Subsystem: starch degradation III

- α-D-glucopyranose 1-phosphate ⇌ D-glucopyranose 6-phosphate in the cytosol. phosphoglucomutase, encoded by ECIAI1_0667.
Subsystem: CDP-6-deoxy-D-gulose biosynthesis

- α-D-glucopyranose 1-phosphate ⇌ D-glucopyranose 6-phosphate in the cytosol. phosphoglucomutase, encoded by ECIAI1_0667.
- a maltodextrin + D-glucopyranose ⇌ a maltodextrin + maltose in the cytosol. 4-α-glucosyltransferase, encoded by ECIAI1_3560.
Subsystem: starch degradation V

- a phosphatidylcholine + H2O → a 2-acyl-sn-glycero-3-phosphocholine + a fatty acid + H+ in the cytosol. phospholipase A1 precursor, encoded by ECIAI1_4014.
- a long-chain fatty acid + CoA + ATP → a long-chain fatty acyl-CoA + diphosphate + AMP in the cytosol. long chain fatty acid CoA-ligase, encoded by (ECIAI1_2702) or (ECIAI1_1874).
Subsystem: phosphatidylcholine acyl editing

- a phosphatidylcholine + H2O → a 2-acyl-sn-glycero-3-phosphocholine + a fatty acid + H+ in the cytosol. phospholipase A1 precursor, encoded by ECIAI1_4014.
Subsystem: phospholipases

- H+ + prephenate ⇌ 3-phenyl-2-oxopropanoate + H2O + CO2 in the cytosol. bifunctional chorismate mutase/prephenate dehydratase, encoded by (ECIAI1_2721) or (ECIAI1_2720).
- L-tyrosine + 3-phenyl-2-oxopropanoate ⇌ 3-(4-hydroxyphenyl)pyruvate + L-phenylalanine in the cytosol. aromatic-amino-acid aminotransferase, encoded by ECIAI1_4285.
Subsystem: L-phenylalanine biosynthesis III (cytosolic, plants)

- prephenate + NAD+ → 3-(4-hydroxyphenyl)pyruvate + CO2 + NADH in the cytosol. bifunctional chorismate mutase/prephenate dehydratase, encoded by ECIAI1_2721.
Subsystem: 3-dimethylallyl-4-hydroxybenzoate biosynthesis

- propanoate + ATP ⇌ propanoyl phosphate + ADP in the cytosol. acetate kinase, encoded by (ECIAI1_3264) or (ECIAI1_2371).
Subsystem: (S)-propane-1,2-diol degradation

- ATP + D-ribose 5-phosphate ⇌ H+ + AMP + 5-phospho-α-D-ribose 1-diphosphate in the cytosol. ribose-phosphate pyrophosphokinase, encoded by ECIAI1_1228.
Subsystem: PRPP biosynthesis

- 4-amino-2-methyl-5-(phosphooxymethyl)pyrimidine + ATP → 4-amino-2-methyl-5-(diphosphooxymethyl)pyrimidine + ADP in the cytosol. phosphomethylpyrimidine kinase, encoded by ECIAI1_2177.
Subsystem: 4-amino-2-methyl-5-diphosphomethylpyrimidine biosynthesis

- 4-amino-2-methyl-5-(phosphooxymethyl)pyrimidine + ATP → 4-amino-2-methyl-5-(diphosphooxymethyl)pyrimidine + ADP in the cytosol. phosphomethylpyrimidine kinase, encoded by ECIAI1_2177.
Subsystem: hydroxymethylpyrimidine salvage

- 2 an oxidized ferredoxin [iron-sulfur] cluster + pyruvate + CoA ⇌ acetyl-CoA + CO2 + 2 a reduced ferredoxin [iron-sulfur] cluster + H+ in the cytosol. putative electron transport protein YccM, encoded by ECIAI1_1034.
Subsystem: pyruvate fermentation to acetate VII

- 2 an oxidized ferredoxin [iron-sulfur] cluster + pyruvate + CoA ⇌ acetyl-CoA + CO2 + 2 a reduced ferredoxin [iron-sulfur] cluster + H+ in the cytosol. putative electron transport protein YccM, encoded by ECIAI1_1034.
Subsystem: pyruvate fermentation to acetate I